# 2-Acyl-sn-glycero-3-phosphoethanolamine (N-C14:0) metabolism (SMP0683915)

Organism: Helicobacter winghamensis
Category: Metabolite Pathway / Metabolic
Propagated by homology from SMP0653515

## Description
The metabolism of 1-Acyl-sn-glycero-3-phosphoethanolamine compounds represents a tightly coordinated sequence of biosynthetic and degradative processes that connect lipid metabolism with central carbon pathways such as glycolysis. The pathway typically begins with the formation of glycerol 3-phosphate, generated through the NADPH-dependent reduction of dihydroxyacetone phosphate (DHAP) by glycerol-3-phosphate dehydrogenase, linking the lipid pathway to glycolytic intermediates. This glycerol 3-phosphate then serves as a foundational scaffold for phospholipid biosynthesis. In the first acylation step, glycerol-3-phosphate acyltransferase transfers an acyl group from a corresponding acyl-CoA (such as lauroyl-, myristoyl-, or palmitoyl-CoA) to the sn-1 position, producing a lysophosphatidic acid (LysoPA) species. A second acyl chain, typically unsaturated, is added at the sn-2 position by 1-acylglycerol-3-phosphate O-acyltransferase, forming a fully acylated phosphatidic acid (PA). This PA is then activated by CDP-diglyceride synthetase using cytidine triphosphate (CTP) to yield CDP-diacylglycerol (CDP-DG), a key intermediate in the biosynthesis of phospholipids. Through the action of phosphatidylserine synthase, L-serine is incorporated to form phosphatidylserine (PS), which is subsequently decarboxylated by phosphatidylserine decarboxylase to produce phosphatidylethanolamine (PE). This PE can then undergo N-acylation of its ethanolamine headgroup, catalyzed by phospholipase A1, which transfers an additional acyl group (often saturated) from an acyl-CoA to form 1-Acyl-sn-glycero-3-phosphoethanolamine (N-acyl-PE). At this point, the N-acyl-PE molecule may function as a membrane-associated signaling or structural lipid. However, it can also be routed back into central metabolism. Glycerophosphoryl diester phosphodiesterase hydrolyzes the compound to yield 1-acyl-sn-glycerol 3-phosphate, ethanolamine, and a proton. The liberated ethanolamine is further catabolized by ethanolamine ammonia-lyase, which converts it into acetaldehyde and ammonia. Acetaldehyde is then oxidized by acetaldehyde dehydrogenase in the presence of NAD⁺ and Coenzyme A to form acetyl-CoA, a core metabolic intermediate that feeds directly into the TCA cycle or glycolysis via the acetyl-CoA.